AGORA2 Klebsiella pneumoniae KP 11: Benzoate degradation
Organism: Klebsiella pneumoniae KP 11
19 reactions and 25 genes.
Reactions are grouped by the subsystem they have in other AGORA2 strains.

1. 2-Oxo-2,5-dihydrofuran-5-acetate delta3-delat2-isomerase (25K5O2AI), EC 5.3.3.4
   Muconolactone <=> 5-Oxo-4,5-dihydrofuran-2-acetate  (cytoplasm)
   Genes: HK52_RS26865

2. 3-oxoadipate enol-lactone hydrolase (OXOAEL), EC 3.1.1.24
   5-Oxo-4,5-dihydrofuran-2-acetate + H2O => 3-Oxoadipate + H+  (cytoplasm)
   Genes: HK52_RS21775

3. 4-oxalocrotonate tautomerase (2HMCOXT), EC 5.3.2.6
   2-Hydroxymuconate <=> 4-Oxalocrotonate  (cytoplasm)
   Genes: HK52_RS16875

4. protocatechuate 3,4-dioxygenase (34DCCBR), EC 1.13.11.3
   Protocatechuate + O2 => 3-Carboxy-cis,cis-muconate + 2 H+  (cytoplasm)
   Genes: HK52_RS17645 or HK52_RS17640

5. 2-Carboxy-2,5-dihydro-5-oxofuran-2-acetate lyase (decyclizing) (PCAB), EC 5.5.1.2
   2-Carboxy-2,5-dihydro-5-oxofuran-2-acetate <=> 3-Carboxy-cis,cis-muconate + H+  (cytoplasm)
   Genes: WP_071532361.1 or HK52_RS21780

6. benzoate 1,2-dioxygenase (BZ12DOX), EC 1.14.12.10
   benzoate + H+ + NADH + O2 => cis-1,2-dihydroxycyclohexa-3,5-diene-1-carboxylate + NAD+  (cytoplasm)
   Genes: HK52_RS26880 or HK52_RS26875 or WP_004151769.1

7. 1,2-dihydrodihydroxybenzoate dehydrogenase (BZDIOLDH), EC 1.3.1.25
   cis-1,2-dihydroxycyclohexa-3,5-diene-1-carboxylate + NAD+ => Catechol + CO2 + H+ + NADH  (cytoplasm)
   Genes: HK52_RS26890 or WP_020803779.1

8. catechol 1,2-dioxygenase (CATDOX), EC 1.13.11.1
   Catechol + O2 => cis,cis-Muconate + H+  (cytoplasm)
   Genes: WP_020803466.1 or HK52_RS26870 or WP_020803466.1 or HK52_RS26870

9. muconate cycloisomerase (MUCCYCI), EC 5.5.1.1
   cis,cis-Muconate + H+ <=> mucolactone  (cytoplasm)
   Genes: HK52_RS26860

10. Benzoate 1,2-dioxygenase, NADP (BZ12DOXy), EC 1.14.12.10
   benzoate + H+ + NADPH + O2 => cis-1,2-dihydroxycyclohexa-3,5-diene-1-carboxylate + NADP+  (cytoplasm)
   Genes: HK52_RS26880 or HK52_RS26875 or WP_004151769.1

11. benzoate 1,2-dioxygenase (BZDOG)
   H+ + NADH + O2 + Toluate => cis-1,2-Dihydroxy-4-methylcyclohexa-3,5-diene-1-carboxylate + NAD+  (cytoplasm)
   Genes: HK52_RS09645

12. benzoylformate carboxy-lyase (BZLFCL)
   Benzoylformate + H+ <=> Benzaldehyde + CO2  (cytoplasm)
   Genes: HK52_RS09655

13. benzoate,NADH:oxygen oxidoreductase (1,2-hydroxylating) (BZOR)
   benzoate + H+ + NADH + O2 => 1,2-Dihydroxycyclohexa-3,5-diene-1-carboxylate + NAD+  (cytoplasm)
   Genes: WP_004151769.1

14. benzoate 1,2-dioxygenase (BZT12DOG)
   H+ + m-toluate + NADH + O2 => 1,6-Dihydroxy-5-methylcyclohexa-2,4-dienecarboxylate + NAD+  (cytoplasm)
   Genes: HK52_RS09645

15. 4-Carboxy-2-hydroxymuconate semialdehyde Hydrolase (CHMSAH)
   4-Carboxy-2-hydroxymuconate semialdehyde + H2O <=> 4-Carboxy-2-oxo-4-pentenoate + Formate + H+  (cytoplasm)
   Genes: HK52_RS16130

16. 4-carboxymuconolactone decarboxylase (CMLDC), EC 4.1.1.44
   2-Carboxy-2,5-dihydro-5-oxofuran-2-acetate + H+ => 5-Oxo-4,5-dihydrofuran-2-acetate + CO2  (cytoplasm)
   Genes: WP_002882947.1 or HK52_RS10990 or WP_009308612.1 or HK52_RS16670 or WP_004143067.1 or HK52_RS21770 or HK52_RS04120

17. catechol:oxygen 1,2-oxidoreductase (CTCHLOOR)
   3-Chlorocatechol + O2 <=> 2-Chloro-cis,cis-muconate + 2 H+  (cytoplasm)
   Genes: WP_020803466.1 or HK52_RS26870

18. catechol:oxygen 1,2-oxidoreductase (CTCHLOR)
   O2 + 3,4,6-Trichlorocatechol <=> 2 H+ + 2,3,5-Trichloro-cis,cis-muconate  (cytoplasm)
   Genes: HK52_RS26870 or WP_020803466.1

19. catechol 1,2-dioxygenase (CTCLDO)
   4-Chlorocatechol + O2 <=> 3-Chloro-cis,cis-muconate + 2 H+  (cytoplasm)
   Genes: HK52_RS26870 or WP_020803466.1

Genes: HK52_RS26865, HK52_RS16875, HK52_RS17645, HK52_RS17640, HK52_RS26880, HK52_RS26875, WP_004151769.1, HK52_RS26890, WP_020803779.1, HK52_RS09645, HK52_RS09655, WP_020803466.1, HK52_RS26870, HK52_RS16130, WP_002882947.1, HK52_RS10990, WP_009308612.1, HK52_RS16670, WP_004143067.1, HK52_RS21770, HK52_RS04120, HK52_RS26860, HK52_RS21775, WP_071532361.1, HK52_RS21780